filtered-Reactions.tbl (DriesClose/Validation-PaRMMoSaHN): glycine betaine degradation III
Organism: an organism or community that the file does not name
5 reactions and 3 genes.

1. L-serine ammonia-lyase, EC 4.3.1.19, 4.2.1.16
   L-Serine → Pyruvate + NH3  (cytosol)
   Genes: KDHFCO_09000 and KDHFCO_09005

2. L-Serine hydro-lyase (deaminating), EC 4.3.1.17, 4.2.1.13
   L-Serine ⇌ H2O + Dehydroalanine  (cytosol)
   Genes: KDHFCO_09000 and KDHFCO_09005

3. 2-Aminoacrylate aminohydrolase, EC 4.3.1.17, 4.2.1.13
   H2O + Dehydroalanine → Pyruvate + NH3  (cytosol)
   Genes: KDHFCO_09000 and KDHFCO_09005

4. 5,10-Methylenetetrahydrofolate:glycine hydroxymethyltransferase, EC 2.1.2.1
   H2O + Glycine + 5-10-Methylenetetrahydrofolate ⇌ L-Serine + Tetrahydrofolate  (cytosol)
   Genes: KDHFCO_02995

5. 5,10-methylenetetrahydromethanopterin:glycine hydroxymethyltransferase, EC 2.1.2.1
   L-Serine + H4MPT → H2O + Glycine + 5,10-Methylenetetrahydromethanopterin  (cytosol)
   Genes: KDHFCO_02995